Nucleotide Salvage Pathway in Escherichia coli str. K-12 substr. MG1655
Subsystem of his_ana (SBRG/MetPath), a genome-scale metabolic model of Escherichia coli str. K-12 substr. MG1655. It holds 140 reactions and 78 genes.

1. 2',3'-cyclic-nucleotide phosphodiesterase (UMP) (periplasm) (23PDE2pp), EC 3.1.4.16
   2',3'-Cyclic UMP + H2O => 3'-UMP + H+  (periplasm)
   Genes: cpdB

2. 3'-nucleotidase (UMP) (periplasm) (3NTD2pp), EC 3.1.3.6
   3'-UMP + H2O => Phosphate + Uridine  (periplasm)
   Genes: cpdB

3. 2',3'-cyclic-nucleotide phosphodiesterase (CMP) (periplasm) (23PDE4pp), EC 3.1.4.16
   2',3'-Cyclic CMP + H2O => 3'-cmp + H+  (periplasm)
   Genes: cpdB

4. 3'-nucleotidase (CMP) (periplasm) (3NTD4pp), EC 3.1.3.6
   3'-cmp + H2O => Cytidine + Phosphate  (periplasm)
   Genes: cpdB

5. 2',3'-cyclic-nucleotide phosphodiesterase (AMP) (periplasm) (23PDE7pp), EC 3.1.4.16
   2',3'-Cyclic AMP + H2O => 3'-AMP + H+  (periplasm)
   Genes: cpdB

6. 3'-nucleotidase (AMP) (periplasm) (3NTD7pp), EC 3.1.3.6
   3'-AMP + H2O => Adenosine + Phosphate  (periplasm)
   Genes: cpdB

7. 2',3'-cyclic-nucleotide phosphodiesterase (GMP) (periplasm) (23PDE9pp), EC 3.1.4.16
   2',3'-Cyclic GMP + H2O => 3'-GMP + H+  (periplasm)
   Genes: cpdB

8. 3'-nucleotidase (GMP) (periplasm) (3NTD9pp), EC 3.1.3.6
   3'-GMP + H2O => Guanosine + Phosphate  (periplasm)
   Genes: cpdB

9. Adenylate kinase (ADK1), EC 2.7.4.3
   AMP + ATP <=> 2 ADP  (cytosol)
   Genes: adk

10. Adentylate kinase (GTP) (ADK3), EC 2.7.4.10, 2.7.4.4
   AMP + GTP <=> ADP + GDP  (cytosol)
   Genes: adk

11. Adenylate cyclase (ADNCYC), EC 4.6.1.1
   ATP => CAMP + Diphosphate  (cytosol)
   Genes: cyaA

12. 3',5'-cyclic-nucleotide phosphodiesterase (PDE1), EC 3.1.4.17, 3.1.4.53
   CAMP + H2O => AMP + H+  (cytosol)
   Genes: dosP

13. ADPribose diphosphatase (ADPRDP), EC 3.6.1.13
   ADPribose + H2O => AMP + 2 H+ + Alpha-D-Ribose 5-phosphate  (cytosol)
   Genes: nudE or nudF

14. AMP nucleosidase (AMPN), EC 3.2.2.4
   AMP + H2O => Adenine + Alpha-D-Ribose 5-phosphate  (cytosol)
   Genes: amn

15. Adenine deaminase (ADD), EC 3.5.4.2
   Adenine + H+ + H2O => Hypoxanthine + Ammonium  (cytosol)
   Genes: adeD

16. Hypoxanthine dehydrogenase (HXAND), EC 1.17.1.4
   H2O + Hypoxanthine + Nicotinamide adenine dinucleotide => H+ + Nicotinamide adenine dinucleotide - reduced + Xanthine  (cytosol)
   Genes: xdhA and xdhB and xdhC

17. Purine-nucleoside phosphorylase (Xanthosine) (PUNP7), EC 2.4.2.-, 2.4.2.1
   Phosphate + Xanthosine <=> Alpha-D-Ribose 1-phosphate + Xanthine  (cytosol)
   Genes: xapA

18. Purine-nucleoside phosphorylase (Adenosine) (PUNP1), EC 2.4.2.1
   Adenosine + Phosphate <=> Adenine + Alpha-D-Ribose 1-phosphate  (cytosol)
   Genes: deoD

19. Adenine phosphoribosyltransferase (ADPT), EC 2.4.2.7, 2.4.2.8
   Adenine + 5-Phospho-alpha-D-ribose 1-diphosphate => AMP + Diphosphate  (cytosol)
   Genes: apt

20. Purine-nucleoside phosphorylase (Deoxyadenosine) (PUNP2), EC 2.4.2.1
   Deoxyadenosine + Phosphate <=> 2-Deoxy-D-ribose 1-phosphate + Adenine  (cytosol)
   Genes: deoD

21. Deoxyuridine phosphorylase (DURIPP), EC 2.4.2.1, 2.4.2.2, 2.4.2.3
   Deoxyuridine + Phosphate <=> 2-Deoxy-D-ribose 1-phosphate + Uracil  (cytosol)
   Genes: deoA or deoD

22. Purine-nucleoside phosphorylase (Deoxyguanosine) (PUNP4), EC 2.4.2.1, 2.4.2.4
   Deoxyguanosine + Phosphate <=> 2-Deoxy-D-ribose 1-phosphate + Guanine  (cytosol)
   Genes: xapA or deoD

23. Purine-nucleoside phosphorylase (Deoxyinosine) (PUNP6), EC 2.4.2.1, 2.4.2.4
   Deoxyinosine + Phosphate <=> 2-Deoxy-D-ribose 1-phosphate + Hypoxanthine  (cytosol)
   Genes: xapA or deoD

24. Thymidine phosphorylase (TMDPP), EC 2.4.2.2, 2.4.2.4
   Phosphate + Thymidine <=> 2-Deoxy-D-ribose 1-phosphate + Thymine  (cytosol)
   Genes: deoA

25. Hypoxanthine phosphoribosyltransferase (Hypoxanthine) (HXPRT), EC 2.4.2.8
   Hypoxanthine + 5-Phospho-alpha-D-ribose 1-diphosphate => IMP + Diphosphate  (cytosol)
   Genes: gpt or hpt

26. 5'-nucleotidase (IMP) (NTD11), EC 3.1.3.5, 3.1.3.99
   H2O + IMP => Inosine + Phosphate  (cytosol)
   Genes: umpG

27. Inosine hydrolase (INSH), EC 3.2.2.1, 3.2.2.2, 3.2.2.8
   H2O + Inosine => Hypoxanthine + D-Ribose  (cytosol)
   Genes: rihC

28. Purine-nucleoside phosphorylase (Inosine) (PUNP5), EC 2.4.2.1, 2.4.2.15
   Inosine + Phosphate <=> Hypoxanthine + Alpha-D-Ribose 1-phosphate  (cytosol)
   Genes: xapA or deoD

29. Purine-nucleoside phosphorylase (Guanosine) (PUNP3), EC 2.4.2.1, 2.4.2.15
   Guanosine + Phosphate <=> Guanine + Alpha-D-Ribose 1-phosphate  (cytosol)
   Genes: xapA or deoD

30. Guanine deaminase (GUAD), EC 3.5.4.3
   Guanine + H+ + H2O => Ammonium + Xanthine  (cytosol)
   Genes: guaD

31. Xanthine dehydrogenase (XAND), EC 1.17.1.4
   H2O + Nicotinamide adenine dinucleotide + Xanthine => H+ + Nicotinamide adenine dinucleotide - reduced + Urate  (cytosol)
   Genes: xdhA and xdhB and xdhC

32. Xanthine phosphoribosyltransferase (XPPT), EC 2.4.2.22, 2.4.2.8
   5-Phospho-alpha-D-ribose 1-diphosphate + Xanthine => Diphosphate + Xanthosine 5'-phosphate  (cytosol)
   Genes: gpt

33. 5'-nucleotidase (XMP) (NTD10), EC 3.1.3.5
   H2O + Xanthosine 5'-phosphate => Phosphate + Xanthosine  (cytosol)
   Genes: umpG

34. Xanthosine hydrolase (XTSNH), EC 3.2.2.1
   H2O + Xanthosine => D-Ribose + Xanthine  (cytosol)
   Genes: rihC

35. Guanine phosphoribosyltransferase (GUAPRT), EC 2.4.2.22, 2.4.2.7, 2.4.2.8
   Guanine + 5-Phospho-alpha-D-ribose 1-diphosphate => GMP + Diphosphate  (cytosol)
   Genes: gpt or hpt

36. Guanylate kinase (GMP:ATP) (GK1), EC 2.7.4.8
   ATP + GMP <=> ADP + GDP  (cytosol)
   Genes: gmk

37. 5'-nucleotidase (GMP) (NTD9), EC 3.1.3.5
   GMP + H2O => Guanosine + Phosphate  (cytosol)
   Genes: umpG

38. Guanosine kinase (GSNK), EC 2.7.1.73
   ATP + Guanosine => ADP + GMP + H+  (cytosol)
   Genes: gsk

39. Pyrimidine-nucleoside phosphorylase (uracil) (PYNP2r), EC 2.4.2.2, 2.4.2.3
   Phosphate + Uridine <=> Alpha-D-Ribose 1-phosphate + Uracil  (cytosol)
   Genes: udp

40. Dihydrouracil dehydrogenase (NAD) (DURADx), EC 1.3.1.1
   5,6-dihydrouracil + Nicotinamide adenine dinucleotide <=> H+ + Nicotinamide adenine dinucleotide - reduced + Uracil  (cytosol)
   Genes: preA and preT

41. Pyrimidine oxygenase (PYROX)
   H+ + Nicotinamide adenine dinucleotide - reduced + O2 + Uracil => Nicotinamide adenine dinucleotide + Ureidoacrylate peracid  (cytosol)
   Genes: rutA and rutF

42. Peroxyureidoacrylate hydrolase (URACPAH), EC 3.5.1.110
   H2O + Ureidoacrylate peracid => Carbamate + H+ + Peroxyaminoacrylate  (cytosol)
   Genes: rutB

43. Carbamate deaminase (CBMD), EC 3.5.1.110, 4.2.1.104
   Carbamate + 2 H+ => CO2 + Ammonium  (cytosol)
   Genes: none (spontaneous)

44. Peroxyaminoacrylate reductase (POAACR)
   Nicotinamide adenine dinucleotide - reduced + Peroxyaminoacrylate => 3-Aminoacrylate + H2O + Nicotinamide adenine dinucleotide  (cytosol)
   Genes: rutC

45. 3-aminoacrylate hydrolase (3AMACHYD), EC 3.5.1.-
   3-Aminoacrylate + H+ + H2O => Malonate semialdehyde + Ammonium  (cytosol)
   Genes: rutD

46. Malonic semialdehyde reductase (MSAR), EC 1.1.1.-, 1.1.1.298
   H+ + Malonate semialdehyde + Nicotinamide adenine dinucleotide phosphate - reduced => 3-Hydroxypropanoate + Nicotinamide adenine dinucleotide phosphate  (cytosol)
   Genes: rutE or ydfG

47. Uracil phosphoribosyltransferase (UPPRT), EC 2.4.2.9
   5-Phospho-alpha-D-ribose 1-diphosphate + Uracil => Diphosphate + UMP  (cytosol)
   Genes: upp

48. 5'-nucleotidase (UMP) (NTD2), EC 3.1.3.5
   H2O + UMP => Phosphate + Uridine  (cytosol)
   Genes: umpG or yjjG

49. Uridine kinase (GTP:Uridine) (URIK2), EC 2.7.1.48
   GTP + Uridine => GDP + H+ + UMP  (cytosol)
   Genes: udk

50. UMP kinase (UMPK), EC 2.7.4.14, 2.7.4.22, 2.7.4.4
   ATP + UMP <=> ADP + UDP  (cytosol)
   Genes: cmk or pyrH

51. Insosine kinase (INSK), EC 2.7.1.73
   ATP + Inosine => ADP + H+ + IMP  (cytosol)
   Genes: gsk

52. Ap4A synthetase (AP4AS), EC 2.7.7
   2 ATP + H+ => P1,P4-Bis(5'-adenosyl) tetraphosphate + Diphosphate  (cytosol)
   Genes: lysU

53. Ap4A hydrolase (AP4AH), EC 3.6.1.41
   P1,P4-Bis(5'-adenosyl) tetraphosphate + H2O => 2 ADP + 2 H+  (cytosol)
   Genes: apaH

54. Ap5A hydrolase (AP5AH), EC 3.6.1.61
   P1,P5-Bis(5'-adenosyl) pentaphosphate + H2O => ADP + ATP + 2 H+  (cytosol)
   Genes: apaH

55. ATP amine hydrolysis (spontaneous) (ATPHs), EC 3.5.4.17, 3.5.4.18
   ATP + H+ + H2O => ITP + Ammonium  (cytosol)
   Genes: none (spontaneous)

56. Adentylate kinase (ITP) (ADK4)
   AMP + ITP <=> ADP + IDP  (cytosol)
   Genes: adk

57. Nucleoside-triphosphatase (ITP) (NTP10), EC 3.6.1, 3.6.1.5
   H2O + ITP => H+ + IDP + Phosphate  (cytosol)
   Genes: rsgA or yjjX

58. Nucleoside triphosphate pyrophosphorylase (itp) (NTPP9), EC 3.6.1.-, 3.6.1.8, 3.6.1.9
   H2O + ITP => H+ + IMP + Diphosphate  (cytosol)
   Genes: rdgB

59. CMP nucleosidase (CMPN), EC 3.2.2.10
   CMP + H2O => Cytosine + Alpha-D-Ribose 5-phosphate  (cytosol)

60. Cytosine deaminase (CSND), EC 3.5.4.1
   Cytosine + H+ + H2O => Ammonium + Uracil  (cytosol)
   Genes: codA

61. Cytidylate kinase (CMP) (CYTK1), EC 2.7.4.14, 2.7.4.25
   ATP + CMP <=> ADP + CDP  (cytosol)
   Genes: cmk

62. Nucleoside-diphosphate kinase (ATP:CDP) (NDPK3), EC 2.7.4.6
   ATP + CDP <=> ADP + CTP  (cytosol)
   Genes: ndk or adk

63. Nucleoside-triphosphatase (CTP) (NTP5), EC 3.6.1.15, 3.6.1.5
   CTP + H2O => CDP + H+ + Phosphate  (cytosol)
   Genes: rsgA

64. Ribonucleoside-diphosphate reductase (CDP) (RNDR3), EC 1.17.4.1
   CDP + Reduced thioredoxin => DCDP + H2O + Oxidized thioredoxin  (cytosol)
   Genes: ((nrdA and nrdB) and trxA) or ((nrdA and nrdB) and trxC)

65. Cytidylate kinase (dCMP) (CYTK2), EC 2.7.4.13, 2.7.4.14, 2.7.4.25
   ATP + DCMP <=> ADP + DCDP  (cytosol)
   Genes: cmk

66. Nucleoside-diphosphate kinase (ATP:dCDP) (NDPK7), EC 2.7.4.6
   ATP + DCDP <=> ADP + DCTP  (cytosol)
   Genes: adk or ndk

67. DCTP deaminase (DCTPD), EC 3.5.4.13
   DCTP + H+ + H2O => DUTP + Ammonium  (cytosol)
   Genes: dcd

68. DUTP diphosphatase (DUTPDP), EC 3.6.1.-, 3.6.1.23, 3.6.1.9
   DUTP + H2O => DUMP + H+ + Diphosphate  (cytosol)
   Genes: dut or nudI

69. 5'-nucleotidase (dUMP) (NTD1), EC 3.1.3.5, 3.1.3.89
   DUMP + H2O => Deoxyuridine + Phosphate  (cytosol)
   Genes: yfbR or umpG or yjjG

70. Deoxyuridine kinase (ATP:Deoxyuridine) (DURIK1), EC 2.7.1.145, 2.7.1.21
   ATP + Deoxyuridine => ADP + DUMP + H+  (cytosol)
   Genes: tdk

71. Thymidylate synthase (TMDS), EC 2.1.1.45
   DUMP + 5,10-Methylenetetrahydrofolate => 7,8-Dihydrofolate + DTMP  (cytosol)
   Genes: thyA

72. DTMP kinase (DTMPK), EC 2.7.4.12, 2.7.4.13, 2.7.4.9
   ATP + DTMP <=> ADP + DTDP  (cytosol)
   Genes: tmk

73. Nucleoside-diphosphate kinase (ATP:dTDP) (NDPK4), EC 2.7.4.6
   ATP + DTDP <=> ADP + DTTP  (cytosol)
   Genes: adk or ndk

74. Nucleoside triphosphate pyrophosphorylase (dttp) (NTPP7), EC 3.6.1.19, 3.6.1.9
   DTTP + H2O => DTMP + H+ + Diphosphate  (cytosol)
   Genes: mazG or nudI

75. 5'-nucleotidase (dTMP) (NTD5), EC 3.1.3.35, 3.1.3.5, 3.1.3.89
   DTMP + H2O => Phosphate + Thymidine  (cytosol)
   Genes: yfbR or umpG or yjjG

76. Thymidine kinase (ATP:thymidine) (TMDK1), EC 2.7.1.145, 2.7.1.21
   ATP + Thymidine => ADP + DTMP + H+  (cytosol)
   Genes: tdk

77. Nucleoside-diphosphate kinase (ATP:dUDP) (NDPK6), EC 2.7.4.6
   ATP + DUDP <=> ADP + DUTP  (cytosol)
   Genes: ndk or adk

78. Nucleoside triphosphate pyrophosphorylase (dctp) (NTPP3), EC 3.6.1.12, 3.6.1.65, 3.6.1.9
   DCTP + H2O => DCMP + H+ + Diphosphate  (cytosol)
   Genes: mazG or nudI or nudG

79. 5'-nucleotidase (dCMP) (NTD3), EC 3.1.3.5, 3.1.3.89
   DCMP + H2O => Deoxycytidine + Phosphate  (cytosol)
   Genes: umpG or yfbR

80. Deoxycytidine deaminase (DCYTD), EC 3.5.4.5
   Deoxycytidine + H+ + H2O => Deoxyuridine + Ammonium  (cytosol)
   Genes: cdd

81. Ribonucleoside-diphosphate reductase (CDP) (glutaredoxin) (RNDR3b)
   CDP + Glutaredoxin (reduced) => DCDP + Glutaredoxin (oxidized) + H2O  (cytosol)
   Genes: (grxA and (nrdE and nrdF)) or (grxC and (nrdE and nrdF)) or (grxD and (nrdE and nrdF)) or (grxB and (nrdE and nrdF))

82. Nucleoside triphosphate pyrophosphorylase (ctp) (NTPP4), EC 3.6.1.65, 3.6.1.8, 3.6.1.9
   CTP + H2O => CMP + H+ + Diphosphate  (cytosol)
   Genes: nudG or mazG

83. Ribonucleoside-triphosphate reductase (CTP) (flavodoxin) (RNTR3c2)
   CTP + 2 Flavodoxin reduced + 2 H+ => DCTP + 2 Flavodoxin semi oxidized + H2O  (cytosol)
   Genes: (fldA and fpr and nrdD and nrdG) or (fldB and fpr and nrdD and nrdG) or (fldA and nrdD) or (fldB and nrdD)

84. Gp4G hydrolase (GP4GH)
   P1,P4-Bis(5'-guanosyl) tetraphosphate + H2O => 2 GDP + 2 H+  (cytosol)
   Genes: apaH

85. GTP amine hydrolysis (spontaneous) (GTPHs)
   GTP + H+ + H2O => Ammonium + XTP  (cytosol)
   Genes: none (spontaneous)

86. Nucleoside-triphosphatase (XTP) (NTP12), EC 3.6.1
   H2O + XTP => H+ + Phosphate + XDP  (cytosol)
   Genes: yjjX

87. Nucleoside triphosphate pyrophosphorylase (xtp) (NTPP11), EC 3.6.1.-, 3.6.1.66
   H2O + XTP => H+ + Diphosphate + Xanthosine 5'-phosphate  (cytosol)
   Genes: rdgB

88. Guanylate cyclase (GUACYC), EC 4.6.1.1, 4.6.1.2
   GTP => 3',5'-Cyclic GMP + Diphosphate  (cytosol)

89. 3',5'-cyclic-nucleotide phosphodiesterase (PDE4), EC 3.1.4.17, 3.1.4.35
   3',5'-Cyclic GMP + H2O => GMP + H+  (cytosol)
   Genes: dosP

90. Nucleoside-diphosphate kinase (ATP:GDP) (NDPK1), EC 2.7.4.6
   ATP + GDP <=> ADP + GTP  (cytosol)
   Genes: adk or ndk

91. Nucleoside-diphosphate kinase (ATP:UDP) (NDPK2), EC 2.7.4.6
   ATP + UDP <=> ADP + UTP  (cytosol)
   Genes: adk or ndk

92. Nucleoside triphosphate pyrophosphorylase (utp) (NTPP8), EC 3.6.1.8, 3.6.1.9
   H2O + UTP => H+ + Diphosphate + UMP  (cytosol)
   Genes: mazG

93. Ribonucleoside-triphosphate reductase (UTP) (flavodoxin) (RNTR4c2)
   2 Flavodoxin reduced + 2 H+ + UTP => DUTP + 2 Flavodoxin semi oxidized + H2O  (cytosol)
   Genes: (fldA and fpr and nrdD and nrdG) or (fldB and fpr and nrdD and nrdG) or (fldA and nrdD) or (fldB and nrdD)

94. Nicotinate-nucleotide adenylyltransferase (NNATr), EC 2.7.7.1, 2.7.7.18
   ATP + H+ + Nicotinate D-ribonucleotide <=> Deamino-NAD+ + Diphosphate  (cytosol)
   Genes: nadD

95. 5'-nucleotidase (XMP) (NTD10pp), EC 3.1.3.5
   H2O + Xanthosine 5'-phosphate => Phosphate + Xanthosine  (periplasm)
   Genes: ushA or aphA

96. 5'-nucleotidase (IMP) (NTD11pp), EC 3.1.3.5, 3.1.3.99
   H2O + IMP => Inosine + Phosphate  (periplasm)
   Genes: ushA or aphA

97. 5'-nucleotidase (dIMP) (periplasm) (NTD12pp)
   DIMP + H2O => Deoxyinosine + Phosphate  (periplasm)
   Genes: ushA or aphA

98. 5'-nucleotidase (dUMP) (NTD1pp), EC 3.1.3.5, 3.1.3.89
   DUMP + H2O => Deoxyuridine + Phosphate  (periplasm)
   Genes: ushA or aphA

99. 5'-nucleotidase (UMP) (NTD2pp), EC 3.1.3.5
   H2O + UMP => Phosphate + Uridine  (periplasm)
   Genes: ushA or aphA

100. 5'-nucleotidase (dCMP) (NTD3pp), EC 3.1.3.5, 3.1.3.89
   DCMP + H2O => Deoxycytidine + Phosphate  (periplasm)
   Genes: ushA or aphA

101. 5'-nucleotidase (CMP) (NTD4), EC 3.1.3.5, 3.1.3.91
   CMP + H2O => Cytidine + Phosphate  (cytosol)
   Genes: umpG

102. Cytidine deaminase (CYTD), EC 3.5.4.5
   Cytidine + H+ + H2O => Ammonium + Uridine  (cytosol)
   Genes: cdd

103. Cytidine kinase (GTP) (CYTDK2), EC 2.7.1.213, 2.7.1.48
   Cytidine + GTP => CMP + GDP + H+  (cytosol)
   Genes: udk

104. 5'-nucleotidase (CMP) (NTD4pp), EC 3.1.3.5, 3.1.3.91
   CMP + H2O => Cytidine + Phosphate  (periplasm)
   Genes: ushA or aphA

105. 5'-nucleotidase (dTMP) (NTD5pp), EC 3.1.3.35, 3.1.3.5, 3.1.3.89
   DTMP + H2O => Phosphate + Thymidine  (periplasm)
   Genes: ushA or aphA

106. 5'-nucleotidase (dAMP) (NTD6pp), EC 3.1.3.5, 3.1.3.89
   DAMP + H2O => Deoxyadenosine + Phosphate  (periplasm)
   Genes: ushA or aphA

107. 5'-nucleotidase (AMP) (NTD7), EC 3.1.3.5
   AMP + H2O => Adenosine + Phosphate  (cytosol)
   Genes: umpG

108. Adenosine deaminase (ADA), EC 3.5.4.4
   Adenosine + H+ + H2O => Inosine + Ammonium  (cytosol)
   Genes: add

109. Adenosine kinase (ADNK1), EC 2.7.1.20, 2.7.1.74
   Adenosine + ATP => ADP + AMP + H+  (cytosol)
   Genes: adk

110. 5'-nucleotidase (AMP) (NTD7pp), EC 3.1.3.5
   AMP + H2O => Adenosine + Phosphate  (periplasm)
   Genes: ushA or aphA

111. 5'-nucleotidase (dGMP) (NTD8pp), EC 3.1.3.5, 3.1.3.89
   DGMP + H2O => Deoxyguanosine + Phosphate  (periplasm)
   Genes: ushA or aphA

112. 5'-nucleotidase (GMP) (NTD9pp), EC 3.1.3.5
   GMP + H2O => Guanosine + Phosphate  (periplasm)
   Genes: ushA or aphA

113. Nucleoside-triphosphatase (ATP) (NTP1), EC 3.6.1.15, 3.6.1.3, 3.6.1.5
   ATP + H2O => ADP + H+ + Phosphate  (cytosol)
   Genes: hscC or rsgA

114. Nucleoside-triphosphatase (GTP) (NTP3), EC 3.6.1.15, 3.6.1.5, 3.6.5.1
   GTP + H2O => GDP + H+ + Phosphate  (cytosol)
   Genes: rsgA

115. Nucleoside-triphosphatase (GTP) (periplasm) (NTP3pp), EC 3.6.1.15, 3.6.1.5, 3.6.5.1
   GTP + H2O => GDP + H+ + Phosphate  (periplasm)
   Genes: appA

116. Nucleoside triphosphate pyrophosphorylase (gtp) (NTPP2), EC 3.6.1.-, 3.6.1.8, 3.6.1.9
   GTP + H2O => GMP + H+ + Diphosphate  (cytosol)
   Genes: mutT or mazG

117. Nucleoside triphosphate pyrophosphorylase (atp) (NTPP6), EC 3.6.1.8, 3.6.1.9
   ATP + H2O => AMP + H+ + Diphosphate  (cytosol)
   Genes: mazG

118. Nucleoside triphosphate tripolyhydrolase (NTPTP2)
   GTP + H2O => Guanosine + Inorganic triphosphate  (cytosol)
   Genes: dgt

119. Ribonucleoside-diphosphate reductase (ADP) (RNDR1), EC 1.17.4.1
   ADP + Reduced thioredoxin => DADP + H2O + Oxidized thioredoxin  (cytosol)
   Genes: ((nrdA and nrdB) and trxC) or ((nrdA and nrdB) and trxA)

120. Deoxyadenylate kinase (DADK), EC 2.7.4.11, 2.7.4.13, 2.7.4.3
   ATP + DAMP <=> ADP + DADP  (cytosol)
   Genes: adk

121. Nucleoside-diphosphate kinase (ATP:dADP) (NDPK8), EC 2.7.4.6
   ATP + DADP <=> ADP + DATP  (cytosol)
   Genes: adk or ndk

122. DATP amine hydrolysis (spontaneous) (DATPHs)
   DATP + H+ + H2O => DITP + Ammonium  (cytosol)
   Genes: none (spontaneous)

123. Nucleoside-triphosphatase (dITP) (NTP11)
   DITP + H2O => DIDP + H+ + Phosphate  (cytosol)
   Genes: yjjX

124. Nucleoside triphosphate pyrophosphorylase (ditp) (NTPP10), EC 3.6.1.-, 3.6.1.66
   DITP + H2O => DIMP + H+ + Diphosphate  (cytosol)
   Genes: rdgB

125. 5'-nucleotidase (dIMP) (NTD12)
   DIMP + H2O => Deoxyinosine + Phosphate  (cytosol)
   Genes: yfbR or umpG

126. Nucleoside triphosphate pyrophosphorylase (datp) (NTPP5), EC 3.6.1.19, 3.6.1.9
   DATP + H2O => DAMP + H+ + Diphosphate  (cytosol)
   Genes: mazG or nudB

127. 5'-nucleotidase (dAMP) (NTD6), EC 3.1.3.5, 3.1.3.89
   DAMP + H2O => Deoxyadenosine + Phosphate  (cytosol)
   Genes: yfbR or umpG

128. Deoxyadenosine deaminase (DADA), EC 3.5.4.4
   Deoxyadenosine + H+ + H2O => Deoxyinosine + Ammonium  (cytosol)
   Genes: add

129. Ribonucleoside-diphosphate reductase (ADP) (glutaredoxin) (RNDR1b)
   ADP + Glutaredoxin (reduced) => DADP + Glutaredoxin (oxidized) + H2O  (cytosol)
   Genes: (grxB and (nrdE and nrdF)) or (grxC and (nrdE and nrdF)) or (grxD and (nrdE and nrdF)) or (grxA and (nrdE and nrdF))

130. Ribonucleoside-diphosphate reductase (GDP) (RNDR2), EC 1.17.4.1
   GDP + Reduced thioredoxin => DGDP + H2O + Oxidized thioredoxin  (cytosol)
   Genes: ((nrdA and nrdB) and trxA) or ((nrdA and nrdB) and trxC)

131. Deoxyguanylate kinase (dGMP:ATP) (DGK1), EC 2.7.4.12, 2.7.4.13, 2.7.4.8
   ATP + DGMP <=> ADP + DGDP  (cytosol)
   Genes: gmk

132. Nucleoside-diphosphate kinase (ATP:dGDP) (NDPK5), EC 2.7.4.6
   ATP + DGDP <=> ADP + DGTP  (cytosol)
   Genes: adk or ndk

133. Nucleoside triphosphate pyrophosphorylase (dgtp) (NTPP1), EC 3.6.1.-, 3.6.1.19, 3.6.1.9
   DGTP + H2O => DGMP + H+ + Diphosphate  (cytosol)
   Genes: mutT or mazG

134. 5'-nucleotidase (dGMP) (NTD8), EC 3.1.3.5, 3.1.3.89
   DGMP + H2O => Deoxyguanosine + Phosphate  (cytosol)
   Genes: yfbR or umpG

135. Nucleoside triphosphate tripolyhydrolase (NTPTP1), EC 3.1.5.1
   DGTP + H2O => Deoxyguanosine + Inorganic triphosphate  (cytosol)
   Genes: dgt

136. Ribonucleoside-diphosphate reductase (GDP) (glutaredoxin) (RNDR2b)
   GDP + Glutaredoxin (reduced) => DGDP + Glutaredoxin (oxidized) + H2O  (cytosol)
   Genes: (grxA and (nrdE and nrdF)) or (grxC and (nrdE and nrdF)) or (grxB and (nrdE and nrdF)) or (grxD and (nrdE and nrdF))

137. Ribonucleoside-diphosphate reductase (UDP) (RNDR4), EC 1.17.4.1
   Reduced thioredoxin + UDP => DUDP + H2O + Oxidized thioredoxin  (cytosol)
   Genes: ((nrdA and nrdB) and trxA) or ((nrdA and nrdB) and trxC)

138. Ribonucleoside-diphosphate reductase (UDP) (glutaredoxin) (RNDR4b)
   Glutaredoxin (reduced) + UDP => DUDP + Glutaredoxin (oxidized) + H2O  (cytosol)
   Genes: (grxA and (nrdE and nrdF)) or (grxB and (nrdE and nrdF)) or (grxC and (nrdE and nrdF)) or (grxD and (nrdE and nrdF))

139. Ribonucleoside-triphosphate reductase (ATP) (flavodoxin) (RNTR1c2)
   ATP + 2 Flavodoxin reduced + 2 H+ => DATP + 2 Flavodoxin semi oxidized + H2O  (cytosol)
   Genes: (fldA and fpr and nrdD and nrdG) or (fldB and fpr and nrdD and nrdG) or (fldA and nrdD) or (fldB and nrdD)

140. Ribonucleoside-triphosphate reductase (GTP) (flavodoxin) (RNTR2c2)
   2 Flavodoxin reduced + GTP + 2 H+ => DGTP + 2 Flavodoxin semi oxidized + H2O  (cytosol)
   Genes: (fldA and fpr and nrdD and nrdG) or (fldB and fpr and nrdD and nrdG) or (fldA and nrdD) or (fldB and nrdD)